One subsystem of Methanosarcina_barkeri_str._fusaro_SEED_model (yw595/SEED), a genome-scale metabolic model of Methanosarcina barkeri str. Fusaro: 19 reactions and 12 genes.
The model file names no subsystems; reactions are grouped by the subsystem or pathway that their identifiers have in BiGG, VMH, KEGG or MetaCyc, so a group may be only a fragment of its pathway.

reaction | equation | compartment | EC | gene rule | PMID
P1,P4-Bis(5'-nucleosyl)-tetraphosphate nucleotidohydrolase | H2O + UppppU → UTP + UMP | cytosol | 3.6.1.17 | peg.2404 | -
UTP:ammonia ligase(ADP-forming) | ATP + NH3 + UTP ⇌ ADP + Phosphate + CTP + 2 H+ | cytosol | 6.3.4.2 | peg.2372 | -
ATP:nucleoside-diphosphate phosphatransferase | ATP + CDP ⇌ ADP + CTP | cytosol | 2.7.4.6 | peg.1701 | -
UTP:ammonia ligase(ADP-forming) | H2O + ATP + L-Glutamine + UTP → ADP + Phosphate + L-Glutamate + CTP + 2 H+ | cytosol | 6.3.4.2 | peg.2372 | -
ATP:nucleoside-diphosphate phosphatransferase | ATP + UDP ⇌ ADP + UTP | cytosol | 2.7.4.6 | peg.1701 | -
ATP:nucleoside-phosphate phosphotransferase | ATP + UMP ⇌ ADP + UDP | cytosol | 2.7.4.4 | GAPFILLING | -
ATP:CMP phosphotransferase | ATP + CMP ⇌ ADP + CDP | cytosol | 2.7.4.14, 2.7.4.25 | peg.29 | -
ATP:thymidine 5'-phosphotransferase | ATP + Thymidine ⇌ ADP + dTMP | cytosol | 2.7.1.21 | peg.3344 | -
ATP:dTMP phosphotransferase | ATP + dTMP ⇌ ADP + dTDP | cytosol | 2.7.4.9 | peg.1109 | -
ATP:nucleoside-diphosphate phosphatransferase | ATP + dTDP ⇌ ADP + TTP | cytosol | 2.7.4.6 | peg.1701 | -
ATP:CMP phosphotransferase | ATP + dCMP ⇌ ADP + dCDP | cytosol | 2.7.4.14, 2.7.4.25 | peg.29 | -
ATP:nucleoside-diphosphate phosphatransferase | ATP + dCDP ⇌ ADP + dCTP | cytosol | 2.7.4.6 | peg.1701 | -
ATP:nucleoside-diphosphate phosphatransferase | ATP + dUDP ⇌ ADP + dUTP | cytosol | 2.7.4.6 | peg.1701 | -
dUTP nucleotidohydrolase | H2O + dUTP → PPi + dUMP | cytosol | 3.6.1.23 | peg.138 | -
5,10-Methylenetetrahydrofolate:dUMP C-methyltransferase | 5-10-Methylenetetrahydrofolate + dUMP → dTMP + Dihydrofolate | cytosol | 2.1.1.45 | (peg.1477) or (peg.410) | -
ATP:deoxyuridine 5'-phosphotransferase | ATP + Deoxyuridine ⇌ ADP + dUMP | cytosol | 2.7.1.21 | peg.3344 | -
5'-nucleotidase (dUMP) | H2O + dUMP → Phosphate + H+ + Deoxyuridine | cytosol | 3.1.3.5 | peg.1202 | -
Uracil hydro-lyase (adding D-ribose 5-phosphate) | Uracil + ribose-5-phosphate ⇌ H2O + Pseudouridine 5'-phosphate | cytosol | 4.2.1.70 | peg.1337 | -
ITP:cytidine 5'-phosphotransferase | ITP + Cytidine ⇌ CMP + IDP | cytosol | 2.7.1.48 | peg.29 | -

Genes: peg.1109, peg.2404, peg.29, peg.1701, peg.1477, peg.410, peg.138, peg.3344, peg.2372, peg.1337, peg.1202, GAPFILLING

Subsystem: Pyrimidine metabolism